Oxidative Phosphorylation in an organism or community that the file does not name
Subsystem of iNpar (maureencarey/paradigm), a genome-scale metabolic model of an organism or community that the file does not name. It holds 8 reactions.
The model file names no subsystems; reactions are grouped by the subsystem or pathway that their identifiers have in BiGG, VMH, KEGG or MetaCyc, so a group may be only a fragment of its pathway.

reaction | equation | compartment | EC | gene rule | PMID
Thioredoxin reductase (NADPH) | H+ + Nicotinamide adenine dinucleotide phosphate - reduced + Oxidized thioredoxin -> Nicotinamide adenine dinucleotide phosphate + Reduced thioredoxin | cytoplasm | 1.8.1.9, 1.6.4.5 | - | -
Glycerol-3-phosphate dehydrogenase (menaquinone-8) | Glycerol 3-phosphate + Menaquinone 8 -> Dihydroxyacetone phosphate + Menaquinol 8 | cytoplasm | - | - | -
Glycerol-3-phosphate dehydrogenase (ubiquinone-8) | Glycerol 3-phosphate + Ubiquinone-8 -> Dihydroxyacetone phosphate + Ubiquinol-8 | cytoplasm | - | - | -
Calcium transport via ABC system | ATP [cytoplasm] + Calcium [extracellular] + H2O [cytoplasm] -> ADP [cytoplasm] + Calcium [cytoplasm] + H+ [cytoplasm] + Phosphate [cytoplasm] | several | 3.6.3.8 | - | -
Glycerol-3-phosphate dehydrogenase (demethylmenaquinone-8) | 2-Demethylmenaquinone 8 + Glycerol 3-phosphate -> 2-Demethylmenaquinol 8 + Dihydroxyacetone phosphate | cytoplasm | 1.1.99.5 | - | -
ATP synthase (four protons for one ATP) | ADP [cytoplasm] + 4 H+ [extracellular] + Phosphate [cytoplasm] -> ATP [cytoplasm] + H2O [cytoplasm] + 3 H+ [cytoplasm] | several | 3.6.3.14 | - | -
Inorganic diphosphatase | H2O + Diphosphate -> 2 Phosphate | cytoplasm | 3.6.1.1 | - | -
Inorganic pyrophosphatase | H2O + Diphosphate -> 2 Phosphate | cytoplasm | 3.6.1.1 | - | -